Organism: Homo sapiens
Category: Metabolite Pathway / Metabolic

Summary
A triglyceride (TG, triacylglycerol, TAG, or triacylglyceride) is an ester derived from glycerol and three fatty acids. Triglycerides are the main constituents of body fat in humans and other animals, as well as vegetable fat. They are also present in the blood to enable the bidirectional transference of adipose fat and blood glucose from the liver, and are a major component of human skin oils. (Wikipedia) De novo biosynthesis of triglycerides is also known as the phosphatidic acid pathway, and it is mainly associated with the liver and adipose tissue. All membrane-localized enzymes are coloured dark green in the image. First, dihydroxyacetone phosphate (or glycerone phosphate) from glycolysis is used by the cytosolic enzyme glycerol-3-phosphate dehydrogenase [NAD(+)] to synthesize sn-glycerol 3-phosphate. Second, the mitochondrial outer membrane enzyme glycerol-3-phosphate acyltransferase esterifies an acyl-group to the sn-1 position of sn-glycerol 3-phosphate to form 1-acyl-sn-glycerol 3-phosphate (lysophosphatidic acid or LPA). The next three steps are localized to the endoplasmic reticulum membrane. The enzyme 1-acyl-sn-glycerol-3-phosphate acyltransferase converts LPA into phosphatidic acid (1,2-diacyl-sn-glycerol 3-phosphate) by esterifying an acyl-group to the sn-2 position of the glycerol backbone. Next, magnesium-dependent phosphatidate phosphatase catalyzes the conversion of phosphatidic acid into diacylglycerol. Last, the enzyme diacylglycerol O-acyltransferase synthesizes triacylglycerol from diacylglycerol and a fatty acyl-CoA.

Reactions and transport
1. NADH + Dihydroxyacetone phosphate + Hydrogen Ion => NAD + Glycerol 3-phosphate; enzyme: Glycerol-3-phosphate dehydrogenase [NAD(+)], cytoplasmic (GPD1)
2. Octanoyl-CoA + Glycerol 3-phosphate => Coenzyme A + LPA(8:0/0:0); enzyme: Glycerol-3-phosphate acyltransferase 1, mitochondrial (GPAM)
3. LPA(8:0/0:0) + Isopentadecanoyl-CoA => Coenzyme A + PA(8:0/i-15:0); enzyme: 1-acyl-sn-glycerol-3-phosphate acyltransferase alpha (AGPAT1)
4. Water + PA(8:0/i-15:0) => DG(8:0/i-15:0/0:0) + Phosphate; enzyme: Phosphatidate phosphatase LPIN1 (LPIN1)
5. DG(8:0/i-15:0/0:0) + Isoheptadecanoyl-CoA => Coenzyme A + TG(8:0/i-15:0/i-17:0); enzyme: Diacylglycerol O-acyltransferase 1 (DGAT1)

Linked pathways
Glycolysis via Dihydroxyacetone phosphate

Proteins
Glycerol-3-phosphate acyltransferase 1, mitochondrial (GPAM, Q9HCL2); Glycerol-3-phosphate dehydrogenase [NAD(+)], cytoplasmic (GPD1, P21695); 1-acyl-sn-glycerol-3-phosphate acyltransferase alpha (AGPAT1, Q99943); Diacylglycerol O-acyltransferase 1 (DGAT1, O75907); Phosphatidate phosphatase LPIN1 (LPIN1, Q14693)

Metabolites
Coenzyme A; DG(8:0/i-15:0/0:0); Dihydroxyacetone phosphate; Glycerol 3-phosphate; Hydrogen Ion; Isoheptadecanoyl-CoA; Isopentadecanoyl-CoA; LPA(8:0/0:0); NAD; NADH; Octanoyl-CoA; PA(8:0/i-15:0); Phosphate; TG(8:0/i-15:0/i-17:0); Water

References
PMID 18238778, PMID 21873652, PMID 16214399, PMID 8944226, PMID 24549054, PMID 7772607, PMID 14702039, PMID 17974005

Pathway: De Novo Triacylglycerol Biosynthesis TG(8:0/i-15:0/i-17:0) (SMP0037626, PW038529)